One subsystem of Escherichia coli str. K-12 substr. MG1655 merged with RP_model_1_1 (brsynth/rptools), a genome-scale metabolic model of Escherichia coli K-12: 7 reactions and 8 genes.
The model file names no subsystems; reactions are grouped by the subsystem or pathway that their identifiers have in BiGG, VMH, KEGG or MetaCyc, so a group may be only a fragment of its pathway.

- H(+) + S-adenosyl-L-methionine → CO2 + S-adenosyl 3-(methylthio)propylamine in the cytoplasm. R94AE94E3 (EC 4.1.1.50), encoded by SPED_ECOLI.
- putrescine + S-adenosyl 3-(methylthio)propylamine → H(+) + spermidine + S-methyl-5'-thioadenosine in the cytoplasm. RD001A12A (EC 2.5.1.16), encoded by SPEE_ECOLI.
- S-methyl-5'-thioadenosine + H2O → adenine + S-methyl-5-thio-D-ribofuranose in the cytoplasm. RD6171050 (EC 3.2.2.16, 3.2.2.9), encoded by MTNN_ECOLI.
- H(+) + L-arginine → CO2 + agmatine in the cytoplasm. R99B31807 (EC 4.1.1.19), encoded by ADIA_ECOLI.
- H2O + agmatine → urea + putrescine in the cytoplasm. R4938DB0B (EC 3.5.3.11), encoded by SPEB_ECOLI.
- H(+) + L-ornithine → putrescine + CO2 in the cytoplasm. RA760988D (EC 4.1.1.17), encoded by DCOR_ECOLI or DCOS_ECOLI.
- H(+) + L-arginine → CO2 + agmatine in the periplasmic space. RBD7AEB7B (EC 4.1.1.19), encoded by SPEA_ECOLI.

Genes: SPEB_ECOLI, SPED_ECOLI, ADIA_ECOLI, DCOR_ECOLI, DCOS_ECOLI, SPEA_ECOLI, SPEE_ECOLI, MTNN_ECOLI

Subsystem: seed:Polyamine Metabolism/Putrescine to Spermidine